Biosynthesis of unsaturated fatty acids in an organism or community that the file does not name
Subsystem of S62_minglc_871_04-11-2021 (andreas-wagner-uzh/community-assembly-2022), a genome-scale metabolic model of an organism or community that the file does not name. It holds 3 reactions.
The model file names no subsystems; reactions are grouped by the subsystem or pathway that their identifiers have in BiGG, VMH, KEGG or MetaCyc, so a group may be only a fragment of its pathway.

- H2O + Arachidonyl-CoA => CoA + Arachidonate in the cytosol. rxn11718, no gene assigned.
- Malonyl-CoA + Palmitoyl-CoA => CoA + CO2 + 3oodcoa in the cytosol. rxn07572, no gene assigned.
- NADPH + H+ + od2coa => NADP + stcoa in the cytosol. rxn07575, no gene assigned.